One subsystem of CLasA4_M14 (cristalzucsd/Liberibacter), a genome-scale metabolic model of an organism or community that the file does not name: 8 reactions and 7 genes.

- O2 + L-Aspartate => H+ + Hydrogen peroxide + Iminoaspartate in the cytosol. L-aspartate oxidase (EC 1.4.3.16), encoded by VBICanLib130745_0992.
- Iminoaspartate + Dihydroxyacetone phosphate => 2 H2O + Phosphate + Quinolinate in the cytosol. Quinolinate synthase (EC 2.5.1.72), no gene assigned.
- 2 H+ + 5-Phospho-alpha-D-ribose 1-diphosphate + Quinolinate => CO2 + Diphosphate + Nicotinate D-ribonucleotide in the cytosol. Nicotinate-nucleotide diphosphorylase (carboxylating) (EC 2.4.2.19), no gene assigned.
- H+ + ATP + Nicotinate D-ribonucleotide <=> Diphosphate + Deamino-NAD+ in the cytosol. Nicotinate-nucleotide adenylyltransferase (EC 2.7.7.1, 2.7.7.18), encoded by VBICanLib130745_0598.
- ATP + H2O + L-Glutamine + Deamino-NAD+ => H+ + NAD+ + AMP + Diphosphate + L-Glutamate in the cytosol. Nicotinate-mononucleotide adenylyltransferase (EC 6.3.5.1), encoded by VBICanLib130745_0598.
- ATP + NAD+ => NADP+ + H+ + ADP in the cytosol. NAD kinase (EC 2.7.1.23), encoded by VBICanLib130745_0491.
- ATP + H2O + 5-Phospho-alpha-D-ribose 1-diphosphate + Nicotinate => ADP + Diphosphate + Phosphate + Nicotinate D-ribonucleotide in the cytosol. Nicotinic acid mononucleotide pyrophosphorylase (EC 6.3.4.21), encoded by VBICanLib130745_0371.
- NADPH + NAD+ <=> NADP+ + NADH in the cytosol. NAD transhydrogenase (EC 1.6.1.1, 1.6.1.2, 1.6.1.3), encoded by (VBICanLib130745_0569) or (VBICanLib130745_1002) or (VBICanLib130745_1004).

Genes: VBICanLib130745_0992, VBICanLib130745_0491, VBICanLib130745_0598, VBICanLib130745_0371, VBICanLib130745_0569, VBICanLib130745_1002, VBICanLib130745_1004

Subsystem: Nicotinate and Nicotinamide